# Novobiocin biosynthesis - Azoarcus sp. CIB
KEGG pathway azi00401
Organism: Azoarcus sp. CIB (Prokaryotes > Bacteria > Betaproteobacteria > Azoarcus)
Derived from the reference map by orthology, which does not show that the pathway is active here.
Class: Metabolism > Biosynthesis of other secondary metabolites

## Reactions
- L-Tyrosine <=> 3-(4-Hydroxyphenyl)pyruvate. L-Tyrosine + 2-Oxoglutarate <=> 3-(4-Hydroxyphenyl)pyruvate + L-Glutamate (R00734, EC 2.6.1.57, 2.6.1.9). Catalysed by histidinol-phosphate aminotransferase: AzCIB_0657, AzCIB_4351; aromatic-amino-acid transaminase: AzCIB_0771, AzCIB_2814.
- Prephenate => 3-(4-Hydroxyphenyl)pyruvate. Prephenate + NAD+ <=> 3-(4-Hydroxyphenyl)pyruvate + CO2 + NADH + H+ (R01728, EC 1.3.1.12). Catalysed by prephenate dehydrogenase: AzCIB_3618.
